A KEGG organism pathway
Organism: Devosia sp. MC521 (Prokaryotes > Bacteria > Alphaproteobacteria > Devosia)
Projected from a reference pathway through KEGG orthologs, so not all of it need apply to this organism.

[Reactions]
* (5S,6S)-6-Amino-5-hydroxycyclohexa-1,3-diene-1-carboxylate <=> (1R,6S)-6-Amino-5-oxocyclohex-2-ene-1-carboxylate (R09707, EC 5.3.3.17). Catalysed by trans-2,3-dihydro-3-hydroxyanthranilate isomerase: H4N61_11565.
* Chorismate => Anthranilate. Chorismate + L-Glutamine <=> Anthranilate + Pyruvate + L-Glutamate (R00986, EC 4.1.3.27). Catalysed by anthranilate synthase component I: trpE (H4N61_07910); anthranilate synthase component II: H4N61_07905.

This pathway is Phenazine biosynthesis - Devosia sp. MC521.
KEGG pathway devo00405
Class: Metabolism > Biosynthesis of other secondary metabolites
